Stanieria-Cyanosphaera (paromita98/RECONSTRUCTION-OF-GENOME-SCALE-METABOLIC-MODEL): m-cresol degradation
Organism: Stanieria cyanosphaera
5 reactions and 3 genes.

1. Phenylethylalcohol:NAD+ oxidoreductase (rxn01902_c0), EC 1.1.1.1
   NAD + 2-phenylethanol <-> H+ + NADH + alpha-Tolualdehyde  (cytosol)
   Genes: NC_019748_1_3754520_3757081 or NC_019748_1_3991164_3990058
   KEGG R02611; MetaNetX MNXR95722

2. 4-Hydroxyphenylethanol:NAD+ oxidoreductase (rxn02996_c0), EC 1.1.1.1
   NAD + Tyrosol <-> H+ + NADH + 4-Hydroxyphenylacetaldehyde  (cytosol)
   Genes: NC_019748_1_3754520_3757081 or NC_019748_1_3991164_3990058
   KEGG R04304; MetaNetX MNXR108795

3. p-Methylbenzaldehyde:NADP+ oxidoreductase (rxn03601_c0), EC 1.2.1.28
   H2O + NADP + p-Tolualdehyde <-> 2 H+ + NADPH + Toluate  (cytosol)
   Genes: NC_019748_1_2866411_2867820
   KEGG R05289; MetaNetX MNXR109459

4. rxn03934 (rxn03934_c0), EC 1.2.1.28
   H2O + NADP + o-Tolualdehyde <-> 2 H+ + NADPH + o-Toluate  (cytosol)
   Genes: NC_019748_1_2866411_2867820
   KEGG R05663; MetaNetX MNXR109745

5. rxn03935 (rxn03935_c0), EC 1.2.1.28
   H2O + NADP + m-Tolualdehyde <-> 2 H+ + NADPH + m-toluate  (cytosol)
   Genes: NC_019748_1_2866411_2867820
   KEGG R05664; MetaNetX MNXR109746

Genes: NC_019748_1_3754520_3757081, NC_019748_1_3991164_3990058, NC_019748_1_2866411_2867820